# Nitrogen cycle - Neisseria macacae
KEGG pathway nmb01310
Organism: Neisseria macacae (Prokaryotes > Bacteria > Betaproteobacteria > Neisseria)
Derived from the reference map by orthology, which does not show that the pathway is active here.
Only part of this genome's gene assignments is listed here.
Class: Pathway map

This map is essentially the same as map00910 Nitrogen metabolism, but an emphasis here is how chemical compounds are transformed as a biogeochemical cycle and how different microorganisms are involved in specific transformation processes represented by KEGG module M numbers. They include: nitrogen fixation of converting atmospheric nitrogen to ammonia by diazotrophs, such as Rhizobium and Klebsiella, nitrification or oxidation of ammonia to nitrite and nitrate by denitrifying bacteria, such as Nitrosospira, denitrification or reduction of nitrate ultimately to molecular nitrogen by denitrifying bacteria, such as Pseudomonas, dissimilatory nitrate reduction from nitrate to ammonia by many bacteria including Enterobacteria, and annamox or anaerobic ammonium oxidation for conversion of nitrite and ammonium ion directly to molecular nitrogen by certain Planctomycetota. In the nitrogen cycle, eukaryotes are involved only in the energy-consuming assimilatory nitrate reduction. More details of organism groups responsible for each transformation step can be viewed from Taxonomy mapping.

Denitrification, nitrate => nitrogen (module M00529, partly present)
Step 1: Nitrate => Nitrite. Reaction R00798.
Step 2: Nitrite => Nitric oxide. Nitric oxide + H2O + Ferricytochrome c <=> Nitrite + Ferrocytochrome c + H+ (R00783, EC 1.7.2.1). Catalysed by nitrite reductase (NO-forming): nirK (MON40_03320). Alternatively: Nitric oxide + H2O + Oxidized azurin <=> Nitrite + Reduced azurin + H+ (R00785, EC 1.7.2.1). Catalysed by nitrite reductase (NO-forming): nirK.
Step 3: Nitric oxide => Nitrous oxide. 2 Nitric oxide + 2 Ferrocytochrome c + 2 H+ <=> Nitrous oxide + 2 Ferricytochrome c + H2O (R00294, EC 1.7.2.5). Catalysed by nitric oxide reductase subunit B: MON40_03315.
Step 4: Nitrous oxide => Nitrogen. Nitrogen + 2 Ferricytochrome c + H2O <=> Nitrous oxide + 2 Ferrocytochrome c + 2 H+ (R02804, EC 1.7.2.4). Catalysed by nitrous-oxide reductase: nosZ (MON40_09515).
